One subsystem of Fischerella-sp-NIES-3754 (paromita98/RECONSTRUCTION-OF-GENOME-SCALE-METABOLIC-MODEL), a genome-scale metabolic model of an organism or community that the file does not name: 21 reactions and 4 genes.

reaction | equation | compartment | EC | gene rule | PMID
L-Leucine:2-oxoglutarate aminotransferase | 2-Oxoglutarate + L-Leucine <-> L-Glutamate + 4MOP | cytosol | 2.6.1.42 | - | -
L-Valine:2-oxoglutarate aminotransferase | 2-Oxoglutarate + L-Valine <-> L-Glutamate + 3-Methyl-2-oxobutanoate | cytosol | 2.6.1.42 | - | -
L-Isoleucine:2-oxoglutarate aminotransferase | 2-Oxoglutarate + L-Isoleucine <-> L-Glutamate + 3MOP | cytosol | 2.6.1.42 | - | -
(R)-2,3-Dihydroxy-3-methylbutanoate:NADP+ oxidoreductase (isomerizing) | NADP + (2R)-2,3-dihydroxy-3-methylbutanoate <-> H+ + NADPH + (2S)-2-hydroxy-2-methyl-3-oxobutanoate | cytosol | 1.1.1.86, 1.1.1.89 | NZ_AP017305_1_1812512_1813492 | -
(S)-2-Acetolactate pyruvate-lyase (carboxylating) | TPP + (2S)-2-hydroxy-2-methyl-3-oxobutanoate <-> Pyruvate + 2-Hydroxyethyl-ThPP | cytosol | 2.2.1.6, 4.1.3.18 | NZ_AP017305_1_107637_106045 or NZ_AP017305_1_3152831_3154573 | -
pyruvate:pyruvate acetaldehydetransferase (decarboxylating) | H+ + 2 Pyruvate -> CO2 + ALCTT | cytosol | 2.2.1.6, 4.1.3.18 | NZ_AP017305_1_107637_106045 or NZ_AP017305_1_3152831_3154573 | -
2-Acetolactate pyruvate-lyase (carboxylating) | ALCTT + TPP <-> Pyruvate + 2-Hydroxyethyl-ThPP | cytosol | 2.2.1.6, 4.1.3.18 | NZ_AP017305_1_107637_106045 or NZ_AP017305_1_3152831_3154573 | -
pyruvate:thiamin diphosphate acetaldehydetransferase (decarboxylating) | H+ + Pyruvate + TPP -> CO2 + 2-Hydroxyethyl-ThPP | cytosol | 2.2.1.6, 4.1.3.18 | NZ_AP017305_1_107637_106045 or NZ_AP017305_1_3152831_3154573 | -
(S)-2-Aceto-2-hydroxybutanoate pyruvate-lyase (carboxylating) | 2-Hydroxyethyl-ThPP + 2-Oxobutyrate <-> TPP + 2-Aceto-2-hydroxybutanoate | cytosol | 2.2.1.6, 4.1.3.18 | NZ_AP017305_1_107637_106045 or NZ_AP017305_1_3152831_3154573 | -
(S)-2-Aceto-2-hydroxybutanoate:NADP+ oxidoreductase (isomerizing) | 2-Aceto-2-hydroxybutanoate <-> (R)-3-Hydroxy-3-methyl-2-oxopentanoate | cytosol | 1.1.1.86, 1.1.1.89 | NZ_AP017305_1_1812512_1813492 | -
(R)-2,3-Dihydroxy-3-methylpentanoate:NADP+ oxidoreductase (isomerizing) | NADP + 2,3-Dihydroxy-3-methylvalerate <-> H+ + NADPH + (R)-3-Hydroxy-3-methyl-2-oxopentanoate | cytosol | 1.1.1.86, 1.1.1.89 | NZ_AP017305_1_1812512_1813492 | -
ketol-acid reductoisomerase (2-Acetolactate) | H+ + NADPH + 2-Aceto-2-hydroxybutanoate <-> NADP + 2,3-Dihydroxy-3-methylvalerate | cytosol | 1.1.1.86, 1.1.1.89 | NZ_AP017305_1_1812512_1813492 | -
(R)-2,3-Dihydroxy-3-methylpentanoate hydro-lyase | 2,3-Dihydroxy-3-methylvalerate -> H2O + 3MOP | cytosol | 4.2.1.9 | NZ_AP017305_1_7929_6259 | -
dihydroxy-acid dehydratase (2,3-dihydroxy-3-methylpentanoate) | 2,3-Dihydroxy-3-methylvalerate -> H2O + (R)-2-Oxo-3-methylpentanoate | cytosol | 4.2.1.9 | NZ_AP017305_1_7929_6259 | -
pyruvate:2-oxobutanoate acetaldehydetransferase (decarboxylating) | H+ + Pyruvate + 2-Oxobutyrate -> CO2 + 2-Aceto-2-hydroxybutanoate | cytosol | 2.2.1.6, 4.1.3.18 | NZ_AP017305_1_107637_106045 or NZ_AP017305_1_3152831_3154573 | -
pyruvate:pyruvate acetaldehydetransferase (decarboxylating) | H+ + 2 Pyruvate -> CO2 + (2S)-2-hydroxy-2-methyl-3-oxobutanoate | cytosol | 2.2.1.6, 4.1.3.18 | NZ_AP017305_1_107637_106045 or NZ_AP017305_1_3152831_3154573 | -
(S)-2-Acetolactate methylmutase | (2S)-2-hydroxy-2-methyl-3-oxobutanoate <-> 2-Oxo-3-hydroxyisovalerate | cytosol | 1.1.1.86, 1.1.1.89 | NZ_AP017305_1_1812512_1813492 | -
(R)-2,3-Dihydroxy-3-methylbutanoate:NADP+ oxidoreductase (isomerizing) | NADP + 2,3-Dihydroxy-isovalerate <-> H+ + NADPH + 2-Oxo-3-hydroxyisovalerate | cytosol | 1.1.1.86, 1.1.1.89 | NZ_AP017305_1_1812512_1813492 | -
2,3-Dihydroxy-3-methylbutanoate:NADP+ oxidoreductase (isomerizing) | H+ + ALCTT + NADPH -> NADP + 2,3-Dihydroxy-isovalerate | cytosol | 1.1.1.86, 1.1.1.89 | NZ_AP017305_1_1812512_1813492 | -
2,3-Dihydroxy-3-methylbutanoate hydro-lyase | 2,3-Dihydroxy-isovalerate -> H2O + 3-Methyl-2-oxobutanoate | cytosol | 4.2.1.9 | NZ_AP017305_1_7929_6259 | -
(R)-2,3-Dihydroxy-3-methylbutanoate hydro-lyase | (2R)-2,3-dihydroxy-3-methylbutanoate -> H2O + 3-Methyl-2-oxobutanoate | cytosol | 4.2.1.9 | NZ_AP017305_1_7929_6259 | -

Genes: NZ_AP017305_1_107637_106045, NZ_AP017305_1_3152831_3154573, NZ_AP017305_1_7929_6259, NZ_AP017305_1_1812512_1813492

Subsystem: L-valine biosynthesis